mmc4 (jimkell/mostSandbox): Nucleotide Salvage Pathway
Organism: Streptococcus pyogenes
44 reactions and 26 genes.
The model file names no subsystems; reactions are grouped by the subsystem or pathway that their identifiers have in BiGG, VMH, KEGG or MetaCyc, so a group may be only a fragment of its pathway.

1. purine-nucleoside phosphorylase (Inosine) (PUNP5), EC 2.4.2.1
   Inosine + Phosphate <=> Hypoxanthine + alpha-D-Ribose 1-phosphate  (cytosol)
   Genes: (Spy49_0707) or (Spy49_0708) or (Spy49_1071c)

2. hypoxanthine phosphoribosyltransferase (Hypoxanthine) (HXPRT), EC 2.4.2.8
   Hypoxanthine + 5-Phospho-alpha-D-ribose 1-diphosphate => IMP + Diphosphate  (cytosol)
   Genes: Spy49_0012

3. purine-nucleoside phosphorylase (Deoxyinosine) (PUNP6), EC 2.4.2.1
   Deoxyinosine + Phosphate <=> 2-Deoxy-D-ribose 1-phosphate + Hypoxanthine  (cytosol)
   Genes: (Spy49_0707) or (Spy49_0708) or (Spy49_1071c)

4. purine-nucleoside phosphatase (deoxyuridine) (DURIPP), EC 2.4.2.1
   Deoxyuridine + Phosphate <=> 2-Deoxy-D-ribose 1-phosphate + Uracil  (cytosol)
   Genes: (Spy49_0708) or (Spy49_0707)

5. purine-nucleoside phosphorylase (Deoxyadenosine) (PUNP2), EC 2.4.2.1
   Deoxyadenosine + Phosphate <=> 2-Deoxy-D-ribose 1-phosphate + Adenine  (cytosol)
   Genes: (Spy49_0707) or (Spy49_0708) or (Spy49_1071c)

6. purine-nucleoside phosphorylase (Deoxyguanosine) (PUNP4), EC 2.4.2.1
   Deoxyguanosine + Phosphate <=> 2-Deoxy-D-ribose 1-phosphate + Guanine  (cytosol)
   Genes: (Spy49_0707) or (Spy49_0708) or (Spy49_1071c)

7. guanine phosphoribosyltransferase (GUAPRT), EC 2.4.2.8
   Guanine + 5-Phospho-alpha-D-ribose 1-diphosphate => GMP + Diphosphate  (cytosol)
   Genes: Spy49_0012

8. guanylate kinase (GMP:ATP) (GK1), EC 2.7.4.8
   ATP + GMP => ADP + GDP  (cytosol)
   Genes: Spy49_1265c

9. purine-nucleoside phosphorylase (Guanosine) (PUNP3), EC 2.4.2.1
   Guanosine + Phosphate <=> Guanine + alpha-D-Ribose 1-phosphate  (cytosol)
   Genes: (Spy49_0707) or (Spy49_0708) or (Spy49_1071c)

10. purine-nucleoside phosphorylase (Xanthosine) (PUNP7), EC 2.4.2.1
   Phosphate + Xanthosine <=> alpha-D-Ribose 1-phosphate + Xanthine  (cytosol)
   Genes: (Spy49_0707) or (Spy49_0708) or (Spy49_1071c)

11. purine-nucleoside phosphorylase (Adenosine) (PUNP1), EC 2.4.2.1
   Adenosine + Phosphate <=> Adenine + alpha-D-Ribose 1-phosphate  (cytosol)
   Genes: (Spy49_0707) or (Spy49_0708) or (Spy49_1071c)

12. adenine phosphoribosyltransferase (ADPT), EC 2.4.2.7
   Adenine + 5-Phospho-alpha-D-ribose 1-diphosphate => AMP + Diphosphate  (cytosol)
   Genes: Spy49_0736

13. xanthine phosphoribosyltransferase (XPPT), EC 2.4.2.22
   5-Phospho-alpha-D-ribose 1-diphosphate + Xanthine => Diphosphate + Xanthosine 5'-phosphate  (cytosol)
   Genes: Spy49_0887

14. uracil phosphoribosyltransferase (UPPRT), EC 2.4.2.9
   5-Phospho-alpha-D-ribose 1-diphosphate + Uracil => Diphosphate + UMP  (cytosol)
   Genes: (Spy49_0322) or (Spy49_0650)

15. cytidylate kinase (CMP) (CYTK1), EC 2.7.4.25, 2.7.4.14
   ATP + CMP <=> ADP + CDP  (cytosol)
   Genes: Spy49_0628

16. nucleoside-diphosphate kinase (ATP:CDP) (NDPK3), EC 2.7.4.6
   ATP + CDP <=> ADP + CTP  (cytosol)
   Genes: Spy49_0828

17. ribonucleoside-triphosphate reductase (CTP) (RNTR3), EC 1.17.4.2
   CTP + Reduced thioredoxin => dCTP + H2O + Oxidized thioredoxin  (cytosol)
   Genes: ((Spy49_1096) and (Spy49_1097) and ((Spy49_1098) or (Spy49_1099))) or ((Spy49_0339) and (Spy49_0340) and (Spy49_0341))

18. nucleoside-diphosphate kinase (ATP:dCDP) (NDPK7), EC 2.7.4.6
   ATP + dCDP <=> ADP + dCTP  (cytosol)
   Genes: Spy49_0828

19. ribonucleoside-diphosphate reductase (CDP) (RNDR3), EC 1.17.4.1
   CDP + Reduced thioredoxin => dCDP + H2O + Oxidized thioredoxin  (cytosol)
   Genes: ((Spy49_1096) and (Spy49_1097) and ((Spy49_1098) or (Spy49_1099))) or ((Spy49_0339) and (Spy49_0340) and (Spy49_0341))

20. cytidylate kinase (dCMP) (CYTK2), EC 2.7.4.25, 2.7.4.14
   ATP + dCMP <=> ADP + dCDP  (cytosol)
   Genes: Spy49_0628

21. Cytosine deaminase (CSND), EC 3.5.4.1
   Cytosine + H+ + H2O => Ammonium + Uracil  (cytosol)
   Genes: Spy49_0185

22. uridine kinase (GTP:Uridine) (URIK2), EC 2.7.1.48
   GTP + Uridine => GDP + H+ + UMP  (cytosol)
   Genes: Spy49_1090c

23. ribonucleoside-diphosphate reductase (GDP) (RNDR2), EC 1.17.4.1
   GDP + Reduced thioredoxin => dGDP + H2O + Oxidized thioredoxin  (cytosol)
   Genes: ((Spy49_1096) and (Spy49_1097) and ((Spy49_1098) or (Spy49_1099))) or ((Spy49_0339) and (Spy49_0340) and (Spy49_0341))

24. nucleoside-diphosphate kinase (ATP:dGDP) (NDPK5), EC 2.7.4.6
   ATP + dGDP <=> ADP + dGTP  (cytosol)
   Genes: Spy49_0828

25. nucleoside-diphosphate kinase (ATP:UDP) (NDPK2), EC 2.7.4.6
   ATP + UDP <=> ADP + UTP  (cytosol)
   Genes: Spy49_0828

26. ribonucleoside-triphosphate reductase (UTP) (RNTR4), EC 1.17.4.2
   Reduced thioredoxin + UTP => dUTP + H2O + Oxidized thioredoxin  (cytosol)
   Genes: ((Spy49_1096) and (Spy49_1097) and ((Spy49_1098) or (Spy49_1099))) or ((Spy49_0339) and (Spy49_0340) and (Spy49_0341))

27. dUTP diphosphatase (DUTPDP), EC 3.6.1.23
   dUTP + H2O => dUMP + H+ + Diphosphate  (cytosol)
   Genes: Spy49_0199

28. thymidylate synthase (TMDS), EC 2.1.1.45
   dUMP + 5,10-Methylenetetrahydrofolate => 7,8-Dihydrofolate + dTMP  (cytosol)
   Genes: Spy49_0696

29. dTMP kinase (DTMPK), EC 2.7.4.9
   ATP + dTMP <=> ADP + dTDP  (cytosol)
   Genes: Spy49_0326

30. nucleoside-diphosphate kinase (ATP:dTDP) (NDPK4), EC 2.7.4.6
   ATP + dTDP <=> ADP + dTTP  (cytosol)
   Genes: Spy49_0828

31. nucleoside-diphosphate kinase (ATP:dUDP) (NDPK6), EC 2.7.4.6
   ATP + dUDP <=> ADP + dUTP  (cytosol)
   Genes: Spy49_0828

32. nucleoside-diphosphate kinase (ATP:GDP) (NDPK1), EC 2.7.4.6
   ATP + GDP <=> ADP + GTP  (cytosol)
   Genes: Spy49_0828

33. thymidine kinase (ATP:thymidine) (TMDK1), EC 2.7.1.21
   ATP + Thymidine => ADP + dTMP + H+  (cytosol)
   Genes: Spy49_0893

34. ribonucleoside-triphosphate reductase (GTP) (RNTR2), EC 1.17.4.2
   GTP + Reduced thioredoxin => dGTP + H2O + Oxidized thioredoxin  (cytosol)
   Genes: ((Spy49_1096) and (Spy49_1097) and ((Spy49_1098) or (Spy49_1099))) or ((Spy49_0339) and (Spy49_0340) and (Spy49_0341))

35. cytidine kinase (ATP) (CYTDK1), EC 2.7.1.48
   ATP + Cytidine => ADP + CMP + H+  (cytosol)
   Genes: Spy49_1090c

36. cytidine kinase (GTP) (CYTDK2), EC 2.7.1.48
   Cytidine + GTP => CMP + GDP + H+  (cytosol)
   Genes: Spy49_1090c

37. uridine kinase (ATP:Uridine) (URIK1), EC 2.7.1.48
   ATP + Uridine => ADP + H+ + UMP  (cytosol)
   Genes: Spy49_1090c

38. ribonucleoside-diphosphate reductase (UDP) (RNDR4), EC 1.17.4.1
   Reduced thioredoxin + UDP => dUDP + H2O + Oxidized thioredoxin  (cytosol)
   Genes: ((Spy49_1096) and (Spy49_1097) and ((Spy49_1098) or (Spy49_1099))) or ((Spy49_0339) and (Spy49_0340) and (Spy49_0341))

39. adenylate kinase (ADK1), EC 2.7.4.3
   AMP + ATP <=> 2 ADP  (cytosol)
   Genes: Spy49_0069

40. deoxyuridine kinase (ATP:Deoxyuridine) (DURIK1), EC 2.7.1.21
   ATP + Deoxyuridine => ADP + dUMP + H+  (cytosol)
   Genes: Spy49_0893

41. ADPribose diphosphatase (ADPRDP), EC 3.6.1.13
   ADPribose + H2O => AMP + 2 H+ + alpha-D-Ribose 5-phosphate  (cytosol)
   Genes: Spy49_0376

42. ribonucleoside-triphosphate reductase (ATP) (RNTR1), EC 1.17.4.2
   ATP + Reduced thioredoxin => dATP + H2O + Oxidized thioredoxin  (cytosol)
   Genes: ((Spy49_1096) and (Spy49_1097) and ((Spy49_1098) or (Spy49_1099))) or ((Spy49_0339) and (Spy49_0340) and (Spy49_0341))

43. ribonucleoside-diphosphate reductase (ADP) (RNDR1), EC 1.17.4.1
   ADP + Reduced thioredoxin => dADP + H2O + Oxidized thioredoxin  (cytosol)
   Genes: ((Spy49_1096) and (Spy49_1097) and ((Spy49_1098) or (Spy49_1099))) or ((Spy49_0339) and (Spy49_0340) and (Spy49_0341))

44. nucleoside-diphosphate kinase (ATP:dADP) (NDPK8), EC 2.7.4.6
   ATP + dADP => ADP + dATP  (cytosol)
   Genes: Spy49_0828

Genes: Spy49_0326, Spy49_0707, Spy49_0708, Spy49_1071c, Spy49_0628, Spy49_1265c, Spy49_0012, Spy49_0185, Spy49_1090c, Spy49_1096, Spy49_1097, Spy49_1098, Spy49_1099, Spy49_0339, Spy49_0340, Spy49_0341, Spy49_0696, Spy49_0887, Spy49_0828, Spy49_0199, Spy49_0893, Spy49_0069, Spy49_0376, Spy49_0736, Spy49_0322, Spy49_0650